Biotin metabolism - Bacillus sp. R45
KEGG pathway bacx00780
Organism: Bacillus sp. R45 (Prokaryotes > Bacteria > Bacilli > Bacillus)
Projected from a reference pathway through KEGG orthologs, so not all of it need apply to this organism.
Only part of this genome's gene assignments is listed here.
Class: Metabolism > Metabolism of cofactors and vitamins

Reactions
  Malonyl-[acp] methyl ester => 3-Ketoglutaryl-[acp] methyl ester. Malonyl-[acp] methyl ester + Malonyl-[acyl-carrier protein] <=> 3-Ketoglutaryl-[acp] methyl ester + CO2 + Acyl-carrier protein (R10115, EC 2.3.1.179). Catalysed by 3-oxoacyl-[acyl-carrier-protein] synthase II: fabF (L3V45_05575).
  Enoylglutaryl-[acp] methyl ester => Glutaryl-[acp] methyl ester. Enoylglutaryl-[acp] methyl ester + NADPH + H+ <=> Glutaryl-[acp] methyl ester + NADP+ (R10118, EC 1.3.1.10). Catalysed by enoyl-[acyl-carrier protein] reductase I: fabI (L3V45_05775).
  Glutaryl-[acp] methyl ester => 3-Ketopimeloyl-[acp] methyl ester. Glutaryl-[acp] methyl ester + Malonyl-[acyl-carrier protein] <=> 3-Ketopimeloyl-[acp] methyl ester + CO2 + Acyl-carrier protein (R10119, EC 2.3.1.179). Catalysed by 3-oxoacyl-[acyl-carrier-protein] synthase II: fabF.
  Enoylpimeloyl-[acp] methyl ester => Pimeloyl-[acyl-carrier protein] methyl ester. Enoylpimeloyl-[acp] methyl ester + NADPH + H+ <=> Pimeloyl-[acyl-carrier protein] methyl ester + NADP+ (R10122, EC 1.3.1.10). Catalysed by enoyl-[acyl-carrier protein] reductase I: fabI.
  Dethiobiotin => Biotin. Dethiobiotin + Sulfur donor + 2 S-Adenosyl-L-methionine + 2 e- + 2 H+ <=> Biotin + 2 L-Methionine + 2 5'-Deoxyadenosine (R01078, EC 2.8.1.6). Catalysed by biotin synthase: bioB (L3V45_09050).
